# Glutathione metabolism - Helicobacter pylori HPAG1
KEGG pathway hpa00480
Organism: Helicobacter pylori HPAG1 (Prokaryotes > Bacteria > Campylobacterota > Helicobacter)
Projected from a reference pathway through KEGG orthologs, so not all of it need apply to this organism.
Class: Metabolism > Metabolism of other amino acids

Reactions:
- Glutathione => Cys-Gly + L-Glutamate. Glutathione + H2O <=> Cys-Gly + L-Glutamate (R00494, EC 3.4.19.13). Catalysed by gamma-glutamyltranspeptidase / glutathione hydrolase: HPAG1_1056.
- Cys-Gly => Glycine + L-Cysteine. Cys-Gly + H2O <=> L-Cysteine + Glycine (R00899, EC 3.4.11.1). Catalysed by leucyl aminopeptidase: HPAG1_0549.
- Glutathione + L-Amino acid => (5-L-Glutamyl)-L-amino acid + Cys-Gly. Glutathione + L-Amino acid <=> Cys-Gly + (5-L-Glutamyl)-L-amino acid (R01262, EC 2.3.2.2). Catalysed by gamma-glutamyltranspeptidase / glutathione hydrolase: HPAG1_1056.
- R-S-Glutathione => R-S-Cysteinylglycine + L-Glutamate. R-S-Glutathione + H2O <=> R-S-Cysteinylglycine + L-Glutamate (R03916, EC 2.3.2.2). Catalysed by gamma-glutamyltranspeptidase / glutathione hydrolase: HPAG1_1056.
- R-S-Cysteinylglycine => S-Substituted L-cysteine + Glycine. R-S-Cysteinylglycine + H2O <=> S-Substituted L-cysteine + Glycine (R04951, EC 3.4.11.1). Catalysed by leucyl aminopeptidase: HPAG1_0549.
- NADP+ => NADPH. Isocitrate + NADP+ <=> 2-Oxoglutarate + CO2 + NADPH + H+ (R00267, EC 1.1.1.42). Catalysed by isocitrate dehydrogenase: HPAG1_0025.
- NADP+ => NADPH. beta-D-Glucose 6-phosphate + NADP+ <=> D-Glucono-1,5-lactone 6-phosphate + NADPH + H+ (R02736, EC 1.1.1.363, 1.1.1.49). Catalysed by glucose-6-phosphate 1-dehydrogenase: HPAG1_1039.
- Putrescine => Spermidine. S-Adenosylmethioninamine + Putrescine <=> 5'-Methylthioadenosine + Spermidine (R01920, EC 2.5.1.16). Catalysed by spermidine synthase: HPAG1_0818.
- Cadaverine => Aminopropylcadaverine. S-Adenosylmethioninamine + Cadaverine <=> 5'-Methylthioadenosine + Aminopropylcadaverine (R08359, EC 2.5.1.16). Catalysed by spermidine synthase: HPAG1_0818.
